AGORA2 Actinomyces johnsonii F0510: Sulfur metabolism
Organism: Actinomyces johnsonii F0510
4 reactions and 6 genes.

1. Sulfite reductase (ferredoxin), EC 1.8.7.1
   3 Oxidized ferredoxin + 3 H2O + Hydrogen sulfide <-> 3 Reduced ferredoxin + 2 H+ + Sulfite  (cytosol)
   Genes: HMPREF1549_RS03830
   MetaNetX MNXR84814

2. Sulfate adenyltransferase, EC 2.7.7.4
   ATP + GTP + H2O + sulfate -> 5-adenylyl sulfate(2-) + GDP + phosphate + Diphosphate  (cytosol)
   Genes: HMPREF1549_RS03840 and HMPREF1549_RS03845
   MetaNetX MNXR69878

3. AMP,sulfite:thioredoxin-disulfide oxidoreductase(adenosine-5-phosphosulfate-forming), EC 1.8.4.10
   H2O + Phosphoadenosine phosphosulfate + Reduced thioredoxin -> AMP + 2 H+ + phosphate + Sulfite + Oxidized thioredoxin  (cytosol)
   Genes: HMPREF1549_RS03835 and HMPREF1549_RS03835
   MetaNetX MNXR81713

4. Thioredoxin reductase (EC 1.8.1.9)
   H+ + NADPH + Oxidized thioredoxin <-> NADP+ + Reduced thioredoxin  (cytosol)
   Genes: HMPREF1549_RS01240 or HMPREF1549_RS03890
   MetaNetX MNXR84310